One subsystem of BPE_RA9 (Devlin-Moyer/macaw), a genome-scale metabolic model of an organism or community that the file does not name: 9 reactions and 9 genes.

1. methionine synthase;cob(I)alamin-dependent methionine synthase, EC 2.1.1.13
   5-METHYL-THF-GLU-N + L-homocysteine -> L-methionine + H4PteGlun  (system)
   Genes: BP3594

2. 5,10-methylenetetrahydrofolate:glycine hydroxymethyltransferase;serine hydroxymethyltransferase, EC 2.1.2.1
   L-serine + H4PteGlun <-> glycine + (-)CH2H4folate + H2O  (system)
   Genes: BP2952

3. glycine cleavage complex;glycine decarboxylase;gcv system
   glycine + NAD+ + H4PteGlun <-> ammonium + CO2 + (-)CH2H4folate + NADH  (system)
   Genes: BP0195 or BP0197

4. 5,10-methylenetetrahydrofolate:NADP+ oxidoreductase;methylenetetrahydrofolate dehydrogenase;NADP-dependent methylenetetrahydrofolate dehydrogenase;NADP-dependent methylene tetrahydrofolate dehydrogenase;NADP+-dependent methylenetetrahydrofolate dehydrogenase, EC 1.5.1.5
   (-)CH2H4folate + NADP+ <-> 5-10-METHENYL-THF-GLU-N + NADPH  (system)
   Genes: BP0990 or BP2522

5. 5,10-methenyltetrahydrofolate hydrolase
   5-10-METHENYL-THF-GLU-N + H2O -> N5-Formyl-THF-Glu-N + H+  (system)
   Genes: BP2952

6. 5,10-methenyl-tetrahydropteroyl-[gamma-Glu] 5-hydrolase (decyclizing);methenyl tetrahydrofolate cyclohydrolase;5,10-methenyltetrahydrofolate 5-hydrolase (decyclizing);methenyltetrahydrofolate cyclohydrolase, EC 3.5.4.9
   5-10-METHENYL-THF-GLU-N + H2O <-> FORMYL-THF-GLU-N + H+  (system)
   Genes: BP0990 or BP2522

7. 5,10-methylenetetrahydrofolate reductase;methylene tetrahydrofolate reductase, EC 1.5.1.20
   (-)CH2H4folate + NADH + H+ -> 5-METHYL-THF-GLU-N + NAD+  (system)
   Genes: BP3066

8. thymidylate synthase;dTMP synthase;5,10-methylenetetrahydrofolate:dUMP C-methyltransferase, EC 2.1.1.45
   dUMP + (-)CH2H4folate -> DIHYDROFOLATE-GLU-N + dTMP  (system)
   Genes: BP3154

9. dihydrofolate reductase, EC 1.5.1.3
   DIHYDROFOLATE-GLU-N + NADPH + H+ -> NADP+ + H4PteGlun  (system)
   Genes: BP3155

Subsystem: folate transformations II